Pathway: Degradation of aromatic compounds - Rhizobium sp. Kim5
KEGG pathway rhk01220
Organism: Rhizobium sp. Kim5 (Prokaryotes > Bacteria > Alphaproteobacteria > Rhizobium)
Genes are placed on KEGG's reference pathway by orthology. The organism may not use every step.
Class: Pathway map

[Benzoate degradation, benzoate => catechol / methylbenzoate => methylcatechol (module M00551, complete in this genome)]
1) Benzoate => (1R,6S)-1,6-Dihydroxycyclohexa-2,4-diene-1-carboxylate. Benzoate + NADH + H+ + Oxygen <=> (1R,6S)-1,6-Dihydroxycyclohexa-2,4-diene-1-carboxylate + NAD+ (R05621, EC 1.14.12.10). Catalysed by benzoate/toluate 1,2-dioxygenase subunit alpha: benA (Kim5_CH01088); benzoate/toluate 1,2-dioxygenase subunit beta: benB (Kim5_CH01087); benzoate/toluate 1,2-dioxygenase reductase component: benC (Kim5_CH01086).
2) (1R,6S)-1,6-Dihydroxycyclohexa-2,4-diene-1-carboxylate => Catechol. (1R,6S)-1,6-Dihydroxycyclohexa-2,4-diene-1-carboxylate + NAD+ <=> Catechol + NADH + CO2 + H+ (R00813, EC 1.3.1.25). Catalysed by dihydroxycyclohexadiene carboxylate dehydrogenase: benD (Kim5_CH01085).
3) New starting compound: Toluate => cis-1,2-Dihydroxy-4-methylcyclohexa-3,5-diene-1-carboxylate. Toluate + Oxygen + NADH + H+ <=> cis-1,2-Dihydroxy-4-methylcyclohexa-3,5-diene-1-carboxylate + NAD+ (R05290, EC 1.14.12.-). Catalysed by benzoate/toluate 1,2-dioxygenase subunit alpha: benA; benzoate/toluate 1,2-dioxygenase subunit beta: benB; benzoate/toluate 1,2-dioxygenase reductase component: benC.
4) cis-1,2-Dihydroxy-4-methylcyclohexa-3,5-diene-1-carboxylate => 4-Methylcatechol. cis-1,2-Dihydroxy-4-methylcyclohexa-3,5-diene-1-carboxylate + NAD+ <=> 4-Methylcatechol + CO2 + NADH + H+ (R05292, EC 1.3.1.67). Catalysed by dihydroxycyclohexadiene carboxylate dehydrogenase: benD.
5) New starting compound: o-Toluate => 1,2-Dihydroxy-6-methylcyclohexa-3,5-dienecarboxylate. o-Toluate + Oxygen + NADH + H+ <=> 1,2-Dihydroxy-6-methylcyclohexa-3,5-dienecarboxylate + NAD+ (R05428, EC 1.14.12.-). Catalysed by benzoate/toluate 1,2-dioxygenase subunit alpha: benA; benzoate/toluate 1,2-dioxygenase subunit beta: benB; benzoate/toluate 1,2-dioxygenase reductase component: benC.
6) 1,2-Dihydroxy-6-methylcyclohexa-3,5-dienecarboxylate => 2,3-Dihydroxytoluene. 1,2-Dihydroxy-6-methylcyclohexa-3,5-dienecarboxylate + NAD+ <=> 2,3-Dihydroxytoluene + NADH + CO2 + H+ (R05314, EC 1.3.1.68). Catalysed by dihydroxycyclohexadiene carboxylate dehydrogenase: benD.
7) New starting compound: m-Methylbenzoate => 1,6-Dihydroxy-5-methylcyclohexa-2,4-dienecarboxylate. m-Methylbenzoate + NADH + Oxygen + H+ <=> 1,6-Dihydroxy-5-methylcyclohexa-2,4-dienecarboxylate + NAD+ (R05665, EC 1.14.12.-). Catalysed by benzoate/toluate 1,2-dioxygenase subunit alpha: benA; benzoate/toluate 1,2-dioxygenase subunit beta: benB; benzoate/toluate 1,2-dioxygenase reductase component: benC.
8) 1,6-Dihydroxy-5-methylcyclohexa-2,4-dienecarboxylate => 2,3-Dihydroxytoluene. 1,6-Dihydroxy-5-methylcyclohexa-2,4-dienecarboxylate + NAD+ <=> 2,3-Dihydroxytoluene + CO2 + NADH + H+ (R05309, EC 1.3.1.-). Catalysed by dihydroxycyclohexadiene carboxylate dehydrogenase: benD.

[Catechol ortho-cleavage, catechol => 3-oxoadipate (module M00568, complete in this genome)]
1) Catechol => cis,cis-Muconate. Catechol + Oxygen <=> cis,cis-Muconate (R00817, EC 1.13.11.1). Catalysed by catechol 1,2-dioxygenase: catA (Kim5_CH01089), Kim5_CH02049.
2) cis,cis-Muconate <=> (S)-5-Oxo-2,5-dihydrofuran-2-acetate (R06989, EC 5.5.1.1). Catalysed by muconate cycloisomerase: catB (Kim5_CH01091).
3) (S)-5-Oxo-2,5-dihydrofuran-2-acetate <=> 2-Oxo-2,3-dihydrofuran-5-acetate (R06990, EC 5.3.3.4). Catalysed by muconolactone D-isomerase: catC (Kim5_CH01090).
4) 2-Oxo-2,3-dihydrofuran-5-acetate => 3-Oxoadipate. 2-Oxo-2,3-dihydrofuran-5-acetate + H2O <=> 3-Oxoadipate (R02991, EC 3.1.1.24). Catalysed by 3-oxoadipate enol-lactonase: catD (Kim5_CH01083), pcaD (Kim5_PB00066).

[Further reactions]
Catechol => 2-Hydroxymuconate semialdehyde. Catechol + Oxygen <=> 2-Hydroxymuconate semialdehyde (R00816, EC 1.13.11.2). Catalysed by catechol 2,3-dioxygenase: Kim5_CH02340; catechol 2,3-dioxygenase: Kim5_CH01385.
4-Methylcatechol => 2-Hydroxy-5-methyl-cis,cis-muconic semialdehyde. 4-Methylcatechol + Oxygen <=> 2-Hydroxy-5-methyl-cis,cis-muconic semialdehyde (R05295, EC 1.13.11.2). Catalysed by catechol 2,3-dioxygenase: Kim5_CH02340; catechol 2,3-dioxygenase: Kim5_CH01385.
trans-Cinnamate => cis-3-(3-Carboxyethenyl)-3,5-cyclohexadiene-1,2-diol. trans-Cinnamate + Oxygen + NADH + H+ <=> cis-3-(3-Carboxyethenyl)-3,5-cyclohexadiene-1,2-diol + NAD+ (R06783, EC 1.14.12.19). Catalysed by 3-phenylpropionate/trans-cinnamate dioxygenase ferredoxin reductase component: Kim5_CH01513, Kim5_CH02784, Kim5_PB00436, Kim5_PC00158; 3-phenylpropionate/trans-cinnamate dioxygenase ferredoxin component: Kim5_CH02782, Kim5_PB00437, Kim5_PC00091.
4-Methylbenzyl alcohol => p-Tolualdehyde. 4-Methylbenzyl alcohol + NAD+ <=> p-Tolualdehyde + NADH + H+ (R05282, EC 1.1.1.90). Catalysed by aryl-alcohol dehydrogenase: Kim5_PA00194, Kim5_PA00200.
2-Methylbenzyl alcohol => 2-Methylbenzaldehyde. 2-Methylbenzyl alcohol + NAD+ <=> 2-Methylbenzaldehyde + NADH + H+ (R05348, EC 1.1.1.90). Catalysed by aryl-alcohol dehydrogenase: Kim5_PA00194, Kim5_PA00200.
3-Methylbenzyl alcohol => 3-Methylbenzaldehyde. 3-Methylbenzyl alcohol + NAD+ <=> 3-Methylbenzaldehyde + NADH + H+ (R05347, EC 1.1.1.90). Catalysed by aryl-alcohol dehydrogenase: Kim5_PA00194, Kim5_PA00200.
5-Carboxymethyl-2-hydroxymuconate <=> 5-Carboxy-2-oxohept-3-enedioate (R04379, EC 5.3.3.10). Catalysed by 5-carboxymethyl-2-hydroxymuconate isomerase: Kim5_CH02057.
Benzyl alcohol => Benzaldehyde. Benzyl alcohol + NAD+ <=> Benzaldehyde + NADH + H+ (R01763, EC 1.1.1.90). Catalysed by aryl-alcohol dehydrogenase: Kim5_PA00194, Kim5_PA00200.
4-Methylcatechol => 3-Methyl-cis,cis-hexadienedioate. 4-Methylcatechol + Oxygen <=> 3-Methyl-cis,cis-hexadienedioate (R05299, EC 1.13.11.1). Catalysed by catechol 1,2-dioxygenase: catA, Kim5_CH02049.
3-Methyl-cis,cis-hexadienedioate <=> 3-Methylmuconolactone (R09229, EC 5.5.1.1). Catalysed by muconate cycloisomerase: catB.
Toluate => cis-1,2-Dihydroxy-4-methylcyclohexa-3,5-diene-1-carboxylate. Toluate + Oxygen + NADPH + H+ <=> cis-1,2-Dihydroxy-4-methylcyclohexa-3,5-diene-1-carboxylate + NADP+ (R05291, EC 1.14.12.-). Catalysed by benzoate/toluate 1,2-dioxygenase subunit alpha: benA; benzoate/toluate 1,2-dioxygenase subunit beta: benB; benzoate/toluate 1,2-dioxygenase reductase component: benC.
cis-1,2-Dihydroxy-4-methylcyclohexa-3,5-diene-1-carboxylate => 4-Methylcatechol. cis-1,2-Dihydroxy-4-methylcyclohexa-3,5-diene-1-carboxylate + NADP+ <=> 4-Methylcatechol + CO2 + NADPH + H+ (R05293, EC 1.3.1.67). Catalysed by dihydroxycyclohexadiene carboxylate dehydrogenase: benD.
3,4-Dihydroxybenzoate => 3-Carboxy-cis,cis-muconate. 3,4-Dihydroxybenzoate + Oxygen <=> 3-Carboxy-cis,cis-muconate (R01631, EC 1.13.11.3). Catalysed by protocatechuate 3,4-dioxygenase, alpha subunit: pcaG (Kim5_PB00063); protocatechuate 3,4-dioxygenase, beta subunit: pcaH (Kim5_PB00064).
3-Carboxy-cis,cis-muconate => 2-Carboxy-2,5-dihydro-5-oxofuran-2-acetate. 2-Carboxy-2,5-dihydro-5-oxofuran-2-acetate <=> 3-Carboxy-cis,cis-muconate (R03307, EC 5.5.1.2). Catalysed by 3-carboxy-cis,cis-muconate cycloisomerase: pcaB (Kim5_PB00061).
2-Carboxy-2,5-dihydro-5-oxofuran-2-acetate => 2-Oxo-2,3-dihydrofuran-5-acetate. 2-Carboxy-2,5-dihydro-5-oxofuran-2-acetate <=> 2-Oxo-2,3-dihydrofuran-5-acetate + CO2 (R03470, EC 4.1.1.44). Catalysed by 4-carboxymuconolactone decarboxylase: Kim5_PA00155, pcaC-1 (Kim5_PA00186), pcaC-2 (Kim5_PB00065).
4-Hydroxybenzoate => 3,4-Dihydroxybenzoate. 4-Hydroxybenzoate + Oxygen + NADPH + H+ <=> 3,4-Dihydroxybenzoate + NADP+ + H2O (R01298, EC 1.14.13.2). Catalysed by p-hydroxybenzoate 3-monooxygenase: pobA (Kim5_CH03735).
Benzoate => (1R,6S)-1,6-Dihydroxycyclohexa-2,4-diene-1-carboxylate. Benzoate + NADPH + H+ + Oxygen <=> (1R,6S)-1,6-Dihydroxycyclohexa-2,4-diene-1-carboxylate + NADP+ (R05622, EC 1.14.12.10). Catalysed by benzoate/toluate 1,2-dioxygenase subunit alpha: benA; benzoate/toluate 1,2-dioxygenase subunit beta: benB; benzoate/toluate 1,2-dioxygenase reductase component: benC.
2,3-Dihydroxytoluene => 2-Hydroxy-6-keto-2,4-heptadienoate. 2,3-Dihydroxytoluene + Oxygen <=> 2-Hydroxy-6-keto-2,4-heptadienoate (R04089, EC 1.13.11.2). Catalysed by catechol 2,3-dioxygenase: Kim5_CH02340; catechol 2,3-dioxygenase: Kim5_CH01385.
epsilon-Caprolactone => 6-Hydroxyhexanoic acid. epsilon-Caprolactone + H2O <=> 6-Hydroxyhexanoic acid (R03751, EC 3.1.1.17, 3.1.1.83). Catalysed by gluconolactonase: Kim5_CH04067, Kim5_PD00514, Kim5_PD00550; epsilon-lactone hydrolase: Kim5_CH01851.
3-Vinylcatechol => 2-Hydroxy-6-oxoocta-2,4,7-trienoate. 3-Vinylcatechol + Oxygen <=> 2-Hydroxy-6-oxoocta-2,4,7-trienoate (R05404, EC 1.13.11.2). Catalysed by catechol 2,3-dioxygenase: Kim5_CH02340; catechol 2,3-dioxygenase: Kim5_CH01385.
2-Chloromaleylacetate => 2-Maleylacetate. 2-Chloromaleylacetate + NADH <=> 2-Maleylacetate + NAD+ + Cl- (R05355, EC 1.3.1.32). Catalysed by maleylacetate reductase: Kim5_PC00122.
(4R,7R)-4-Isopropenyl-7-methyl-2-oxo-oxepanone => (3R)-6-Hydroxy-3-isopropenyl-heptanoate. (4R,7R)-4-Isopropenyl-7-methyl-2-oxo-oxepanone + H2O <=> (3R)-6-Hydroxy-3-isopropenyl-heptanoate (R06390, EC 3.1.1.83). Catalysed by epsilon-lactone hydrolase: Kim5_CH01851.
Phenylpropanoate => cis-3-(Carboxy-ethyl)-3,5-cyclo-hexadiene-1,2-diol. Phenylpropanoate + Oxygen + NADH + H+ <=> cis-3-(Carboxy-ethyl)-3,5-cyclo-hexadiene-1,2-diol + NAD+ (R06782, EC 1.14.12.19). Catalysed by 3-phenylpropionate/trans-cinnamate dioxygenase ferredoxin reductase component: Kim5_CH01513, Kim5_CH02784, Kim5_PB00436, Kim5_PC00158; 3-phenylpropionate/trans-cinnamate dioxygenase ferredoxin component: Kim5_CH02782, Kim5_PB00437, Kim5_PC00091.
1-Hydroxymethylnaphthalene => 1-Naphthaldehyde. 1-Hydroxymethylnaphthalene + NAD+ <=> 1-Naphthaldehyde + NADH + H+ (R06917, EC 1.1.1.1). Catalysed by S-(hydroxymethyl)glutathione dehydrogenase / alcohol dehydrogenase: adhI-1 (Kim5_CH02362), adhI-2 (Kim5_PC00372); alcohol dehydrogenase, propanol-preferring: Kim5_PA00075.
(2-Naphthyl)methanol => 2-Naphthaldehyde. (2-Naphthyl)methanol + NAD+ <=> 2-Naphthaldehyde + NADH + H+ (R06927, EC 1.1.1.1). Catalysed by S-(hydroxymethyl)glutathione dehydrogenase / alcohol dehydrogenase: adhI-1, adhI-2; alcohol dehydrogenase, propanol-preferring: Kim5_PA00075.
2-Bromomaleylacetate => 2-Maleylacetate. 2-Bromomaleylacetate + NADH + H+ <=> 2-Maleylacetate + NAD+ + Bromide (R07781, EC 1.3.1.32). Catalysed by maleylacetate reductase: Kim5_PC00122.
2-Fluorobenzoate => 6-Fluorocyclohexadiene-cis,cis-1,2-diol-1-carboxylate. 2-Fluorobenzoate + NADH + H+ + Oxygen <=> 6-Fluorocyclohexadiene-cis,cis-1,2-diol-1-carboxylate + NAD+ (R08101, EC 1.14.12.10). Catalysed by benzoate/toluate 1,2-dioxygenase subunit alpha: benA; benzoate/toluate 1,2-dioxygenase subunit beta: benB; benzoate/toluate 1,2-dioxygenase reductase component: benC.
3-Fluorobenzoate => 5-Fluorocyclohexadiene-cis,cis-1,2-diol-1-carboxylate. 3-Fluorobenzoate + NADH + H+ + Oxygen <=> 5-Fluorocyclohexadiene-cis,cis-1,2-diol-1-carboxylate + NAD+ (R08109, EC 1.14.12.10). Catalysed by benzoate/toluate 1,2-dioxygenase subunit alpha: benA; benzoate/toluate 1,2-dioxygenase subunit beta: benB; benzoate/toluate 1,2-dioxygenase reductase component: benC.
5-Fluorocyclohexadiene-cis,cis-1,2-diol-1-carboxylate => 4-Fluorocatechol. 5-Fluorocyclohexadiene-cis,cis-1,2-diol-1-carboxylate + NAD+ <=> 4-Fluorocatechol + NADH + CO2 + H+ (R08112, EC 1.3.1.25). Catalysed by dihydroxycyclohexadiene carboxylate dehydrogenase: benD.
4-Fluorobenzoate => 4-Fluorocyclohexadiene-cis,cis-1,2-diol-1-carboxylate. 4-Fluorobenzoate + NADH + H+ + Oxygen <=> 4-Fluorocyclohexadiene-cis,cis-1,2-diol-1-carboxylate + NAD+ (R08110, EC 1.14.12.10). Catalysed by benzoate/toluate 1,2-dioxygenase subunit alpha: benA; benzoate/toluate 1,2-dioxygenase subunit beta: benB; benzoate/toluate 1,2-dioxygenase reductase component: benC.
4-Fluorocyclohexadiene-cis,cis-1,2-diol-1-carboxylate => 4-Fluorocatechol. 4-Fluorocyclohexadiene-cis,cis-1,2-diol-1-carboxylate + NAD+ <=> 4-Fluorocatechol + NADH + CO2 + H+ (R08113, EC 1.3.1.25). Catalysed by dihydroxycyclohexadiene carboxylate dehydrogenase: benD.

[Modules complete in this genome]
Benzoate degradation, benzoate => catechol / methylbenzoate => methylcatechol (M00551)
Catechol ortho-cleavage, catechol => 3-oxoadipate (M00568)
